Metabolic pathways - Sulfurovum mangrovi (part 1 of 5)
KEGG pathway smab01100
Organism: Sulfurovum mangrovi (Prokaryotes > Bacteria > Campylobacterota > Sulfurovum)
Projected from a reference pathway through KEGG orthologs, so not all of it need apply to this organism.
Class: Pathway map

## Fatty acid biosynthesis, elongation (module M00083, complete in this genome)
1. Acetyl-[acyl-carrier protein] + Malonyl-[acyl-carrier protein] <=> Acetoacetyl-[acp]. Acetyl-[acyl-carrier protein] + Malonyl-[acyl-carrier protein] <=> Acetoacetyl-[acp] + CO2 + Acyl-carrier protein (R04355, EC 2.3.1.179). Catalysed by 3-oxoacyl-[acyl-carrier-protein] synthase II: LN246_11785.
2. Acetoacetyl-[acp] <=> (3R)-3-Hydroxybutanoyl-[acyl-carrier protein]. (3R)-3-Hydroxybutanoyl-[acyl-carrier protein] + NADP+ <=> Acetoacetyl-[acp] + NADPH + H+ (R04533, EC 1.1.1.100). Catalysed by 3-oxoacyl-[acyl-carrier protein] reductase: LN246_06450, fabG (LN246_11855).
3. (3R)-3-Hydroxybutanoyl-[acyl-carrier protein] <=> But-2-enoyl-[acyl-carrier protein]. (3R)-3-Hydroxybutanoyl-[acyl-carrier protein] <=> But-2-enoyl-[acyl-carrier protein] + H2O (R04428, EC 4.2.1.59). Catalysed by 3-hydroxyacyl-[acyl-carrier-protein] dehydratase: fabZ (LN246_06280).
4. But-2-enoyl-[acyl-carrier protein] <=> Butyryl-[acp]. Butyryl-[acp] + NAD+ <=> But-2-enoyl-[acyl-carrier protein] + NADH + H+ (R04429, EC 1.3.1.9). Catalysed by enoyl-[acyl-carrier protein] reductase I: fabI (LN246_06010). Alternatively: Butyryl-[acp] + NADP+ <=> But-2-enoyl-[acyl-carrier protein] + NADPH + H+ (R04430, EC 1.3.1.10). Catalysed by enoyl-[acyl-carrier protein] reductase I: fabI.
5. Butyryl-[acp] + Malonyl-[acyl-carrier protein] <=> 3-Oxohexanoyl-[acp]. Butyryl-[acp] + Malonyl-[acyl-carrier protein] <=> 3-Oxohexanoyl-[acp] + CO2 + Acyl-carrier protein (R04952, EC 2.3.1.179). Catalysed by 3-oxoacyl-[acyl-carrier-protein] synthase II: LN246_11785.
6. 3-Oxohexanoyl-[acp] <=> (3R)-3-Hydroxyhexanoyl-[acyl-carrier protein]. (3R)-3-Hydroxyhexanoyl-[acyl-carrier protein] + NADP+ <=> 3-Oxohexanoyl-[acp] + NADPH + H+ (R04953, EC 1.1.1.100). Catalysed by 3-oxoacyl-[acyl-carrier protein] reductase: LN246_06450, fabG.
7. (3R)-3-Hydroxyhexanoyl-[acyl-carrier protein] <=> trans-Hex-2-enoyl-[acp]. (3R)-3-Hydroxyhexanoyl-[acyl-carrier protein] <=> trans-Hex-2-enoyl-[acp] + H2O (R04954, EC 4.2.1.59). Catalysed by 3-hydroxyacyl-[acyl-carrier-protein] dehydratase: fabZ.
8. trans-Hex-2-enoyl-[acp] <=> Hexanoyl-[acp]. Hexanoyl-[acp] + NAD+ <=> trans-Hex-2-enoyl-[acp] + NADH + H+ (R04955, EC 1.3.1.9). Catalysed by enoyl-[acyl-carrier protein] reductase I: fabI. Alternatively: Hexanoyl-[acp] + NADP+ <=> trans-Hex-2-enoyl-[acp] + NADPH + H+ (R04956, EC 1.3.1.10). Catalysed by enoyl-[acyl-carrier protein] reductase I: fabI.
9. Hexanoyl-[acp] + Malonyl-[acyl-carrier protein] <=> 3-Oxooctanoyl-[acp]. Hexanoyl-[acp] + Malonyl-[acyl-carrier protein] <=> 3-Oxooctanoyl-[acp] + CO2 + Acyl-carrier protein (R04957, EC 2.3.1.179). Catalysed by 3-oxoacyl-[acyl-carrier-protein] synthase II: LN246_11785.
10. 3-Oxooctanoyl-[acp] <=> (3R)-3-Hydroxyoctanoyl-[acyl-carrier protein]. (3R)-3-Hydroxyoctanoyl-[acyl-carrier protein] + NADP+ <=> 3-Oxooctanoyl-[acp] + NADPH + H+ (R04536, EC 1.1.1.100). Catalysed by 3-oxoacyl-[acyl-carrier protein] reductase: LN246_06450, fabG.
11. (3R)-3-Hydroxyoctanoyl-[acyl-carrier protein] <=> trans-Oct-2-enoyl-[acp]. (3R)-3-Hydroxyoctanoyl-[acyl-carrier protein] <=> trans-Oct-2-enoyl-[acp] + H2O (R04537, EC 4.2.1.59). Catalysed by 3-hydroxyacyl-[acyl-carrier-protein] dehydratase: fabZ.
12. trans-Oct-2-enoyl-[acp] <=> Octanoyl-[acp]. Octanoyl-[acp] + NAD+ <=> trans-Oct-2-enoyl-[acp] + NADH + H+ (R04958, EC 1.3.1.9). Catalysed by enoyl-[acyl-carrier protein] reductase I: fabI. Alternatively: Octanoyl-[acp] + NADP+ <=> trans-Oct-2-enoyl-[acp] + NADPH + H+ (R04959, EC 1.3.1.10). Catalysed by enoyl-[acyl-carrier protein] reductase I: fabI.
13. Octanoyl-[acp] + Malonyl-[acyl-carrier protein] <=> 3-Oxodecanoyl-[acp]. Octanoyl-[acp] + Malonyl-[acyl-carrier protein] <=> 3-Oxodecanoyl-[acp] + CO2 + Acyl-carrier protein (R04960, EC 2.3.1.179). Catalysed by 3-oxoacyl-[acyl-carrier-protein] synthase II: LN246_11785.
14. 3-Oxodecanoyl-[acp] <=> (3R)-3-Hydroxydecanoyl-[acyl-carrier protein]. (3R)-3-Hydroxydecanoyl-[acyl-carrier protein] + NADP+ <=> 3-Oxodecanoyl-[acp] + NADPH (R04534, EC 1.1.1.100). Catalysed by 3-oxoacyl-[acyl-carrier protein] reductase: LN246_06450, fabG.
15. (3R)-3-Hydroxydecanoyl-[acyl-carrier protein] <=> trans-Dec-2-enoyl-[acp]. (3R)-3-Hydroxydecanoyl-[acyl-carrier protein] <=> trans-Dec-2-enoyl-[acp] + H2O (R04535, EC 4.2.1.59). Catalysed by 3-hydroxyacyl-[acyl-carrier-protein] dehydratase: fabZ.
16. trans-Dec-2-enoyl-[acp] <=> Decanoyl-[acp]. Decanoyl-[acp] + NAD+ <=> trans-Dec-2-enoyl-[acp] + NADH + H+ (R04961, EC 1.3.1.9). Catalysed by enoyl-[acyl-carrier protein] reductase I: fabI. Alternatively: Decanoyl-[acp] + NADP+ <=> trans-Dec-2-enoyl-[acp] + NADPH + H+ (R04962, EC 1.3.1.10). Catalysed by enoyl-[acyl-carrier protein] reductase I: fabI.
17. Decanoyl-[acp] + Malonyl-[acyl-carrier protein] <=> 3-Oxododecanoyl-[acp]. Decanoyl-[acp] + Malonyl-[acyl-carrier protein] <=> 3-Oxododecanoyl-[acp] + CO2 + Acyl-carrier protein (R04963, EC 2.3.1.179). Catalysed by 3-oxoacyl-[acyl-carrier-protein] synthase II: LN246_11785.
18. 3-Oxododecanoyl-[acp] <=> (3R)-3-Hydroxydodecanoyl-[acyl-carrier protein]. (3R)-3-Hydroxydodecanoyl-[acyl-carrier protein] + NADP+ <=> 3-Oxododecanoyl-[acp] + NADPH + H+ (R04964, EC 1.1.1.100). Catalysed by 3-oxoacyl-[acyl-carrier protein] reductase: LN246_06450, fabG.
19. (3R)-3-Hydroxydodecanoyl-[acyl-carrier protein] <=> trans-Dodec-2-enoyl-[acp]. (3R)-3-Hydroxydodecanoyl-[acyl-carrier protein] <=> trans-Dodec-2-enoyl-[acp] + H2O (R04965, EC 4.2.1.59). Catalysed by 3-hydroxyacyl-[acyl-carrier-protein] dehydratase: fabZ.
20. trans-Dodec-2-enoyl-[acp] <=> Dodecanoyl-[acyl-carrier protein]. Dodecanoyl-[acyl-carrier protein] + NAD+ <=> trans-Dodec-2-enoyl-[acp] + NADH + H+ (R04724, EC 1.3.1.9). Catalysed by enoyl-[acyl-carrier protein] reductase I: fabI. Alternatively: Dodecanoyl-[acyl-carrier protein] + NADP+ <=> trans-Dodec-2-enoyl-[acp] + NADPH + H+ (R04725, EC 1.3.1.10). Catalysed by enoyl-[acyl-carrier protein] reductase I: fabI.
21. Dodecanoyl-[acyl-carrier protein] + Malonyl-[acyl-carrier protein] <=> 3-Oxotetradecanoyl-[acp]. Dodecanoyl-[acyl-carrier protein] + Malonyl-[acyl-carrier protein] <=> 3-Oxotetradecanoyl-[acp] + CO2 + Acyl-carrier protein (R04726, EC 2.3.1.179). Catalysed by 3-oxoacyl-[acyl-carrier-protein] synthase II: LN246_11785.
22. 3-Oxotetradecanoyl-[acp] <=> (3R)-3-Hydroxytetradecanoyl-[acyl-carrier protein]. (3R)-3-Hydroxytetradecanoyl-[acyl-carrier protein] + NADP+ <=> 3-Oxotetradecanoyl-[acp] + NADPH + H+ (R04566, EC 1.1.1.100). Catalysed by 3-oxoacyl-[acyl-carrier protein] reductase: LN246_06450, fabG.
23. (3R)-3-Hydroxytetradecanoyl-[acyl-carrier protein] <=> trans-Tetradec-2-enoyl-[acp]. (3R)-3-Hydroxytetradecanoyl-[acyl-carrier protein] <=> trans-Tetradec-2-enoyl-[acp] + H2O (R04568, EC 4.2.1.59). Catalysed by 3-hydroxyacyl-[acyl-carrier-protein] dehydratase: fabZ.
24. trans-Tetradec-2-enoyl-[acp] <=> Tetradecanoyl-[acp]. Tetradecanoyl-[acp] + NAD+ <=> trans-Tetradec-2-enoyl-[acp] + NADH + H+ (R04966, EC 1.3.1.9). Catalysed by enoyl-[acyl-carrier protein] reductase I: fabI. Alternatively: Tetradecanoyl-[acp] + NADP+ <=> trans-Tetradec-2-enoyl-[acp] + NADPH + H+ (R04967, EC 1.3.1.10). Catalysed by enoyl-[acyl-carrier protein] reductase I: fabI.
25. Tetradecanoyl-[acp] + Malonyl-[acyl-carrier protein] <=> 3-Oxohexadecanoyl-[acp]. Tetradecanoyl-[acp] + Malonyl-[acyl-carrier protein] <=> 3-Oxohexadecanoyl-[acp] + CO2 + Acyl-carrier protein (R04968, EC 2.3.1.179). Catalysed by 3-oxoacyl-[acyl-carrier-protein] synthase II: LN246_11785.
26. 3-Oxohexadecanoyl-[acp] <=> (3R)-3-Hydroxypalmitoyl-[acyl-carrier protein]. (3R)-3-Hydroxypalmitoyl-[acyl-carrier protein] + NADP+ <=> 3-Oxohexadecanoyl-[acp] + NADPH + H+ (R04543, EC 1.1.1.100). Catalysed by 3-oxoacyl-[acyl-carrier protein] reductase: LN246_06450, fabG.
27. (3R)-3-Hydroxypalmitoyl-[acyl-carrier protein] <=> trans-Hexadec-2-enoyl-[acp]. (3R)-3-Hydroxypalmitoyl-[acyl-carrier protein] <=> trans-Hexadec-2-enoyl-[acp] + H2O (R04544, EC 4.2.1.59). Catalysed by 3-hydroxyacyl-[acyl-carrier-protein] dehydratase: fabZ.
28. trans-Hexadec-2-enoyl-[acp] <=> Hexadecanoyl-[acp]. Hexadecanoyl-[acp] + NAD+ <=> trans-Hexadec-2-enoyl-[acp] + NADH + H+ (R04969, EC 1.3.1.9). Catalysed by enoyl-[acyl-carrier protein] reductase I: fabI. Alternatively: Hexadecanoyl-[acp] + NADP+ <=> trans-Hexadec-2-enoyl-[acp] + NADPH + H+ (R04970, EC 1.3.1.10). Catalysed by enoyl-[acyl-carrier protein] reductase I: fabI.

## Citrate cycle (TCA cycle, Krebs cycle) (module M00009, complete in this genome)
1. Acetyl-CoA + Oxaloacetate <=> Citrate. Citrate + CoA <=> Acetyl-CoA + H2O + Oxaloacetate (R00351, EC 2.3.3.1). Catalysed by citrate synthase: LN246_12960.
2. Citrate <=> Isocitrate. Citrate <=> cis-Aconitate + H2O (R01325, EC 4.2.1.3). Catalysed by aconitate hydratase 2 / 2-methylisocitrate dehydratase: LN246_08070. Then: Isocitrate <=> cis-Aconitate + H2O (R01900, EC 4.2.1.3). Catalysed by aconitate hydratase 2 / 2-methylisocitrate dehydratase: LN246_08070. Alternatively: Citrate <=> Isocitrate (R01324, EC 4.2.1.3). Catalysed by aconitate hydratase 2 / 2-methylisocitrate dehydratase: LN246_08070.
3. Isocitrate <=> 2-Oxoglutarate. Isocitrate + NADP+ <=> Oxalosuccinate + NADPH + H+ (R01899, EC 1.1.1.42). Catalysed by isocitrate dehydrogenase: LN246_02855, LN246_13495. Then: Oxalosuccinate <=> 2-Oxoglutarate + CO2 (R00268, EC 1.1.1.42). Catalysed by isocitrate dehydrogenase: LN246_02855, LN246_13495. Alternatively: Isocitrate + NADP+ <=> 2-Oxoglutarate + CO2 + NADPH + H+ (R00267, EC 1.1.1.42). Catalysed by isocitrate dehydrogenase: LN246_02855, LN246_13495.
4. 2-Oxoglutarate + Enzyme N6-(lipoyl)lysine => [Dihydrolipoyllysine-residue succinyltransferase] S-succinyldihydrolipoyllysine. Reaction R00621 then R03316 or R01700. No gene is listed for this step.
5. [Dihydrolipoyllysine-residue succinyltransferase] S-succinyldihydrolipoyllysine => Succinyl-CoA + Enzyme N6-(dihydrolipoyl)lysine. Reaction R02570. No gene is listed for this step.
6. Enzyme N6-(dihydrolipoyl)lysine <=> Enzyme N6-(lipoyl)lysine. Reaction R07618. No gene is listed for this step.
- Alternative to steps 4-5: 2-Oxoglutarate <=> Succinyl-CoA. 2 Reduced ferredoxin + Succinyl-CoA + CO2 + 2 H+ <=> 2 Oxidized ferredoxin + 2-Oxoglutarate + CoA (R01197, EC 1.2.7.11, 1.2.7.3). Catalysed by 2-oxoglutarate/2-oxoacid ferredoxin oxidoreductase subunit alpha: LN246_02905, LN246_09110, LN246_13545; 2-oxoglutarate/2-oxoacid ferredoxin oxidoreductase subunit beta: LN246_02910, LN246_09115; 2-oxoglutarate ferredoxin oxidoreductase subunit delta: LN246_02900, LN246_13540; 2-oxoglutarate ferredoxin oxidoreductase subunit gamma: LN246_02915, LN246_13555.
7. Succinyl-CoA <=> Succinate. ATP + Succinate + CoA <=> ADP + Orthophosphate + Succinyl-CoA (R00405, EC 6.2.1.5). Catalysed by succinyl-CoA synthetase alpha subunit: sucD (LN246_02890), sucD (LN246_13530); succinyl-CoA synthetase beta subunit: sucC (LN246_02885), sucC (LN246_13525).
8. Succinate <=> Fumarate. Quinone + Succinate <=> Hydroquinone + Fumarate (R02164, EC 1.3.5.1). Catalysed by succinate dehydrogenase flavoprotein subunit: LN246_06150; succinate dehydrogenase iron-sulfur subunit: sdhB (LN246_06145); succinate dehydrogenase cytochrome b subunit: LN246_06140.
9. Fumarate <=> (S)-Malate. (S)-Malate <=> Fumarate + H2O (R01082, EC 4.2.1.2). Catalysed by fumarate hydratase subunit alpha: LN246_02870, LN246_13510; fumarate hydratase subunit beta: LN246_02875; fumarate hydratase, class II: fumC (LN246_02880), fumC (LN246_13520).
10. (S)-Malate <=> Oxaloacetate. (S)-Malate + NAD+ <=> Oxaloacetate + NADH + H+ (R00342, EC 1.1.1.37). Catalysed by malate dehydrogenase: LN246_02860, LN246_02865, LN246_13505. Alternatively: (S)-Malate + Quinone <=> Oxaloacetate + Hydroquinone (R00361, EC 1.1.5.4). Catalysed by malate dehydrogenase (quinone): LN246_04515.

## Reductive citrate cycle (Arnon-Buchanan cycle) (module M00173, complete in this genome)
1. Acetyl-CoA <=> Pyruvate. 2 Reduced ferredoxin + Acetyl-CoA + CO2 + 2 H+ <=> 2 Oxidized ferredoxin + Pyruvate + CoA (R01196, EC 1.2.7.1, 1.2.7.11). Catalysed by pyruvate ferredoxin oxidoreductase alpha subunit: LN246_01180, LN246_13705; pyruvate ferredoxin oxidoreductase beta subunit: LN246_01185; pyruvate ferredoxin oxidoreductase delta subunit: LN246_01175, LN246_13700; pyruvate ferredoxin oxidoreductase gamma subunit: LN246_01170, LN246_13695; 2-oxoglutarate/2-oxoacid ferredoxin oxidoreductase subunit alpha: LN246_02905, LN246_09110, LN246_13545; 2-oxoglutarate/2-oxoacid ferredoxin oxidoreductase subunit beta: LN246_02910, LN246_09115; pyruvate-ferredoxin/flavodoxin oxidoreductase: nifJ (LN246_04555). Alternatively: Pyruvate + CoA + Oxidized flavodoxin <=> Acetyl-CoA + CO2 + Reduced flavodoxin (R10866, EC 1.2.8.1). Catalysed by pyruvate-ferredoxin/flavodoxin oxidoreductase: nifJ.
2. Pyruvate <=> Phosphoenolpyruvate. ATP + Pyruvate + H2O <=> AMP + Phosphoenolpyruvate + Orthophosphate (R00199, EC 2.7.9.2). Catalysed by pyruvate, water dikinase: ppsA (LN246_05940).
3. Phosphoenolpyruvate <=> Oxaloacetate. Reaction R00345. No gene is listed for this step.
- Alternative to steps 2-3: Pyruvate <=> Oxaloacetate. ATP + Pyruvate + HCO3- <=> ADP + Orthophosphate + Oxaloacetate (R00344, EC 6.4.1.1). Catalysed by pyruvate carboxylase subunit A: LN246_01495, LN246_14040; pyruvate carboxylase subunit B: LN246_07485.
4. Oxaloacetate <=> (S)-Malate. Reaction R00342 (LN246_02860, LN246_02865, LN246_13505), as in step 10 of module M00009.
5. (S)-Malate <=> Fumarate. Reaction R01082 (LN246_02870, LN246_13510, LN246_02875, fumC), as in step 9 of module M00009.
6. Fumarate <=> Succinate. Reaction R02164 (LN246_06150, sdhB, LN246_06140), as in step 8 of module M00009.
7. Succinate <=> Succinyl-CoA. Reaction R00405 (sucD, sucC), as in step 7 of module M00009.
8. Succinyl-CoA <=> 2-Oxoglutarate. Reaction R01197 (LN246_02905, LN246_09110, LN246_13545, LN246_02910, LN246_09115, LN246_02900, LN246_13540, LN246_02915, LN246_13555), as in the alternative to steps 4-5 of module M00009.
9. 2-Oxoglutarate <=> Isocitrate. Reaction R00267 (LN246_02855, LN246_13495), as in step 3 of module M00009.
10. Isocitrate <=> cis-Aconitate. Reaction R01900 (LN246_08070), as in step 2 of module M00009.
11. cis-Aconitate <=> Citrate. Reaction R01325 (LN246_08070), as in step 2 of module M00009.
12. Citrate <=> (3S)-Citryl-CoA. Reaction R01322. No gene is listed for this step.
13. (3S)-Citryl-CoA <=> Oxaloacetate + Acetyl-CoA. Reaction R00354. No gene is listed for this step.
- Alternative to steps 12-13: Citrate <=> Acetyl-CoA. ATP + Citrate + CoA <=> ADP + Orthophosphate + Acetyl-CoA + Oxaloacetate (R00352, EC 2.3.3.8). Catalysed by ATP-citrate lyase alpha-subunit: LN246_02625, LN246_13195; ATP-citrate lyase beta-subunit: LN246_02620, LN246_13190.

## Valine/isoleucine biosynthesis, pyruvate => valine / 2-oxobutanoate => isoleucine (module M00019, complete in this genome)
1. Pyruvate <=> (S)-2-Acetolactate. (S)-2-Acetolactate + CO2 <=> 2 Pyruvate (R00226, EC 2.2.1.6). Catalysed by acetolactate synthase I/II/III large subunit: LN246_10295; acetolactate synthase I/III small subunit: ilvN (LN246_10290).
2. (S)-2-Acetolactate <=> 3-Hydroxy-3-methyl-2-oxobutanoic acid (R05071, EC 1.1.1.86). Catalysed by ketol-acid reductoisomerase: ilvC (LN246_02155).
3. 3-Hydroxy-3-methyl-2-oxobutanoic acid => (R)-2,3-Dihydroxy-3-methylbutanoate. (R)-2,3-Dihydroxy-3-methylbutanoate + NADP+ <=> 3-Hydroxy-3-methyl-2-oxobutanoic acid + NADPH + H+ (R04440, EC 1.1.1.86). Catalysed by ketol-acid reductoisomerase: ilvC.
- Alternative to steps 2-3: (S)-2-Acetolactate => (R)-2,3-Dihydroxy-3-methylbutanoate. (R)-2,3-Dihydroxy-3-methylbutanoate + NADP+ <=> (S)-2-Acetolactate + NADPH + H+ (R04439, EC 1.1.1.86). Catalysed by ketol-acid reductoisomerase: ilvC.
4. (R)-2,3-Dihydroxy-3-methylbutanoate <=> 3-Methyl-2-oxobutanoic acid. (R)-2,3-Dihydroxy-3-methylbutanoate <=> 3-Methyl-2-oxobutanoic acid + H2O (R04441, EC 4.2.1.9). Catalysed by dihydroxy-acid dehydratase: ilvD (LN246_12710).
5. 3-Methyl-2-oxobutanoic acid <=> L-Valine. L-Valine + 2-Oxoglutarate <=> 3-Methyl-2-oxobutanoic acid + L-Glutamate (R01214, EC 2.6.1.42). Catalysed by branched-chain amino acid aminotransferase: LN246_01440, LN246_13985.
6. New starting compound: 2-Oxobutanoate <=> (S)-2-Aceto-2-hydroxybutanoate. Pyruvate + 2-Oxobutanoate <=> (S)-2-Aceto-2-hydroxybutanoate + CO2 (R08648, EC 2.2.1.6). Catalysed by acetolactate synthase I/II/III large subunit: LN246_10295; acetolactate synthase I/III small subunit: ilvN.
7. (S)-2-Aceto-2-hydroxybutanoate <=> (R)-3-Hydroxy-3-methyl-2-oxopentanoate (R05069, EC 1.1.1.86). Catalysed by ketol-acid reductoisomerase: ilvC.
8. (R)-3-Hydroxy-3-methyl-2-oxopentanoate => (R)-2,3-Dihydroxy-3-methylpentanoate. (R)-2,3-Dihydroxy-3-methylpentanoate + NADP+ <=> (R)-3-Hydroxy-3-methyl-2-oxopentanoate + NADPH + H+ (R05068, EC 1.1.1.86). Catalysed by ketol-acid reductoisomerase: ilvC.
9. (R)-2,3-Dihydroxy-3-methylpentanoate <=> (S)-3-Methyl-2-oxopentanoic acid. (R)-2,3-Dihydroxy-3-methylpentanoate <=> (S)-3-Methyl-2-oxopentanoic acid + H2O (R05070, EC 4.2.1.9). Catalysed by dihydroxy-acid dehydratase: ilvD.
10. (S)-3-Methyl-2-oxopentanoic acid <=> L-Isoleucine. L-Isoleucine + 2-Oxoglutarate <=> (S)-3-Methyl-2-oxopentanoic acid + L-Glutamate (R02199, EC 2.6.1.42). Catalysed by branched-chain amino acid aminotransferase: LN246_01440, LN246_13985.

## Heme biosynthesis, plants and bacteria, glutamate => heme (module M00121, complete in this genome)
1. L-Glutamate <=> L-Glutamyl-tRNA(Glu). tRNA(Glu) + L-Glutamate + ATP <=> L-Glutamyl-tRNA(Glu) + Diphosphate + AMP (R05578, EC 6.1.1.17). Catalysed by glutamyl-tRNA synthetase: gltX (LN246_00630), gltX (LN246_05180).
2. L-Glutamyl-tRNA(Glu) <=> (S)-4-Amino-5-oxopentanoate. L-Glutamyl-tRNA(Glu) + NADPH + H+ <=> (S)-4-Amino-5-oxopentanoate + tRNA(Glu) + NADP+ (R04109, EC 1.2.1.70). Catalysed by glutamyl-tRNA reductase: hemA (LN246_03715).
3. (S)-4-Amino-5-oxopentanoate <=> 5-Aminolevulinate. 5-Aminolevulinate <=> (S)-4-Amino-5-oxopentanoate (R02272, EC 5.4.3.8). Catalysed by glutamate-1-semialdehyde 2,1-aminomutase: hemL (LN246_07745).
4. 5-Aminolevulinate <=> Porphobilinogen. 2 5-Aminolevulinate <=> Porphobilinogen + 2 H2O (R00036, EC 4.2.1.24). Catalysed by porphobilinogen synthase: hemB (LN246_11415).
5. Porphobilinogen <=> Hydroxymethylbilane. 4 Porphobilinogen + H2O <=> Hydroxymethylbilane + 4 Ammonia (R00084, EC 2.5.1.61). Catalysed by hydroxymethylbilane synthase: hemC (LN246_03735).
6. Hydroxymethylbilane <=> Uroporphyrinogen III. Hydroxymethylbilane <=> Uroporphyrinogen III + H2O (R03165, EC 4.2.1.75). Catalysed by uroporphyrinogen-III synthase: LN246_09035, LN246_10600.
7. Uroporphyrinogen III <=> Coproporphyrinogen III. Uroporphyrinogen III <=> Coproporphyrinogen III + 4 CO2 (R03197, EC 4.1.1.37). Catalysed by uroporphyrinogen decarboxylase: hemE (LN246_09415).
8. Coproporphyrinogen III <=> Protoporphyrinogen IX. Coproporphyrinogen III + Oxygen <=> Protoporphyrinogen IX + 2 CO2 + 2 H2O (R03220, EC 1.3.3.3). Catalysed by coproporphyrinogen III oxidase: LN246_06000. Alternatively: Coproporphyrinogen III + 2 S-Adenosyl-L-methionine <=> Protoporphyrinogen IX + 2 CO2 + 2 L-Methionine + 2 5'-Deoxyadenosine (R06895, EC 1.3.98.3). Catalysed by oxygen-independent coproporphyrinogen III oxidase: hemN (LN246_01105).
9. Protoporphyrinogen IX <=> Protoporphyrin. Protoporphyrinogen IX + 3 Acceptor <=> Protoporphyrin + 3 Reduced acceptor (R12605, EC 1.3.99.-). Catalysed by protoporphyrinogen IX oxidase: hemJ (LN246_10365).
10. Protoporphyrin <=> Heme. Protoporphyrin + Fe2+ <=> Heme + 2 H+ (R00310, EC 4.98.1.1). Catalysed by protoporphyrin/coproporphyrin ferrochelatase: hemH (LN246_09585).

## Histidine biosynthesis, PRPP => histidine (module M00026, complete in this genome)
1. 5-Phospho-alpha-D-ribose 1-diphosphate <=> 1-(5-Phospho-D-ribosyl)-ATP. 1-(5-Phospho-D-ribosyl)-ATP + Diphosphate <=> ATP + 5-Phospho-alpha-D-ribose 1-diphosphate (R01071, EC 2.4.2.17). Catalysed by ATP phosphoribosyltransferase: hisG (LN246_01860), hisG (LN246_14420).
2. 1-(5-Phospho-D-ribosyl)-ATP <=> Phosphoribosyl-AMP. 1-(5-Phospho-D-ribosyl)-ATP + H2O <=> Phosphoribosyl-AMP + Diphosphate (R04035, EC 3.6.1.31). Catalysed by phosphoribosyl-AMP cyclohydrolase / phosphoribosyl-ATP pyrophosphohydrolase: hisIE (LN246_01425), hisIE (LN246_13970).
3. Phosphoribosyl-AMP <=> 5-(5-Phospho-D-ribosylaminoformimino)-1-(5-phosphoribosyl)-imidazole-4-carboxamide. Phosphoribosyl-AMP + H2O <=> 5-(5-Phospho-D-ribosylaminoformimino)-1-(5-phosphoribosyl)-imidazole-4-carboxamide (R04037, EC 3.5.4.19). Catalysed by phosphoribosyl-AMP cyclohydrolase / phosphoribosyl-ATP pyrophosphohydrolase: hisIE.
4. 5-(5-Phospho-D-ribosylaminoformimino)-1-(5-phosphoribosyl)-imidazole-4-carboxamide <=> N-(5'-Phospho-D-1'-ribulosylformimino)-5-amino-1-(5''-phospho-D-ribosyl)-4-imidazolecarboxamide (R04640, EC 5.3.1.16). Catalysed by phosphoribosylformimino-5-aminoimidazole carboxamide ribotide isomerase: hisA (LN246_10930).
5. N-(5'-Phospho-D-1'-ribulosylformimino)-5-amino-1-(5''-phospho-D-ribosyl)-4-imidazolecarboxamide <=> D-erythro-1-(Imidazol-4-yl)glycerol 3-phosphate. N-(5'-Phospho-D-1'-ribulosylformimino)-5-amino-1-(5''-phospho-D-ribosyl)-4-imidazolecarboxamide + L-Glutamine <=> D-erythro-1-(Imidazol-4-yl)glycerol 3-phosphate + 1-(5'-Phosphoribosyl)-5-amino-4-imidazolecarboxamide + L-Glutamate (R04558, EC 4.3.2.10). Catalysed by imidazole glycerol-phosphate synthase subunit HisF: hisF (LN246_12990); imidazole glycerol-phosphate synthase subunit HisH: hisH (LN246_10925).
6. D-erythro-1-(Imidazol-4-yl)glycerol 3-phosphate <=> 3-(Imidazol-4-yl)-2-oxopropyl phosphate. D-erythro-1-(Imidazol-4-yl)glycerol 3-phosphate <=> 3-(Imidazol-4-yl)-2-oxopropyl phosphate + H2O (R03457, EC 4.2.1.19). Catalysed by imidazoleglycerol-phosphate dehydratase: hisB (LN246_06540).
7. 3-(Imidazol-4-yl)-2-oxopropyl phosphate <=> L-Histidinol phosphate. L-Histidinol phosphate + 2-Oxoglutarate <=> 3-(Imidazol-4-yl)-2-oxopropyl phosphate + L-Glutamate (R03243, EC 2.6.1.9). Catalysed by histidinol-phosphate aminotransferase: hisC (LN246_11280).
8. L-Histidinol phosphate <=> L-Histidinol. L-Histidinol phosphate + H2O <=> L-Histidinol + Orthophosphate (R03013, EC 3.1.3.15). Catalysed by histidinol-phosphatase (PHP family): LN246_01580, LN246_14125.
9. L-Histidinol <=> L-Histidinal. L-Histidinol + NAD+ <=> L-Histidinal + NADH + H+ (R03012, EC 1.1.1.23). Catalysed by histidinol dehydrogenase: hisD (LN246_10185).
10. L-Histidinal <=> L-Histidine. L-Histidinal + H2O + NAD+ <=> L-Histidine + NADH + H+ (R01163, EC 1.1.1.23). Catalysed by histidinol dehydrogenase: hisD.

## Lysine biosynthesis, succinyl-DAP pathway, aspartate => lysine (module M00016, complete in this genome)
1. L-Aspartate <=> 4-Phospho-L-aspartate. ATP + L-Aspartate <=> ADP + 4-Phospho-L-aspartate (R00480, EC 2.7.2.4). Catalysed by aspartate kinase: LN246_02275, LN246_14905.
2. 4-Phospho-L-aspartate <=> L-Aspartate 4-semialdehyde. L-Aspartate 4-semialdehyde + Orthophosphate + NADP+ <=> 4-Phospho-L-aspartate + NADPH + H+ (R02291, EC 1.2.1.11). Catalysed by aspartate-semialdehyde dehydrogenase: LN246_09425.
3. L-Aspartate 4-semialdehyde <=> (2S,4S)-4-Hydroxy-2,3,4,5-tetrahydrodipicolinate. L-Aspartate 4-semialdehyde + Pyruvate <=> (2S,4S)-4-Hydroxy-2,3,4,5-tetrahydrodipicolinate + H2O (R10147, EC 4.3.3.7). Catalysed by 4-hydroxy-tetrahydrodipicolinate synthase: dapA (LN246_03905).
4. (2S,4S)-4-Hydroxy-2,3,4,5-tetrahydrodipicolinate <=> 2,3,4,5-Tetrahydrodipicolinate. 2,3,4,5-Tetrahydrodipicolinate + NAD+ + H2O <=> (2S,4S)-4-Hydroxy-2,3,4,5-tetrahydrodipicolinate + NADH + H+ (R04198, EC 1.17.1.8). Catalysed by 4-hydroxy-tetrahydrodipicolinate reductase: dapB (LN246_01415), dapB (LN246_13960). Alternatively: 2,3,4,5-Tetrahydrodipicolinate + NADP+ + H2O <=> (2S,4S)-4-Hydroxy-2,3,4,5-tetrahydrodipicolinate + NADPH + H+ (R04199, EC 1.17.1.8). Catalysed by 4-hydroxy-tetrahydrodipicolinate reductase: dapB.
5. 2,3,4,5-Tetrahydrodipicolinate <=> N-Succinyl-2-L-amino-6-oxoheptanedioate. Succinyl-CoA + 2,3,4,5-Tetrahydrodipicolinate + H2O <=> CoA + N-Succinyl-2-L-amino-6-oxoheptanedioate (R04365, EC 2.3.1.117). Catalysed by 2,3,4,5-tetrahydropyridine-2,6-dicarboxylate N-succinyltransferase: LN246_09295.
6. N-Succinyl-2-L-amino-6-oxoheptanedioate <=> N-Succinyl-LL-2,6-diaminoheptanedioate. N-Succinyl-LL-2,6-diaminoheptanedioate + 2-Oxoglutarate <=> N-Succinyl-2-L-amino-6-oxoheptanedioate + L-Glutamate (R04475, EC 2.6.1.17). Catalysed by acetylornithine/N-succinyldiaminopimelate aminotransferase: LN246_03470.
7. N-Succinyl-LL-2,6-diaminoheptanedioate <=> LL-2,6-Diaminoheptanedioate. N-Succinyl-LL-2,6-diaminoheptanedioate + H2O <=> Succinate + LL-2,6-Diaminoheptanedioate (R02734, EC 3.5.1.18). Catalysed by succinyl-diaminopimelate desuccinylase: dapE (LN246_02475), dapE (LN246_15115).
8. LL-2,6-Diaminoheptanedioate <=> meso-2,6-Diaminoheptanedioate (R02735, EC 5.1.1.7). Catalysed by diaminopimelate epimerase: dapF (LN246_12920).
9. meso-2,6-Diaminoheptanedioate <=> L-Lysine. meso-2,6-Diaminoheptanedioate <=> L-Lysine + CO2 (R00451, EC 4.1.1.20). Catalysed by diaminopimelate decarboxylase: lysA (LN246_11290).

## Deoxyribonucleotide biosynthesis, ADP/GDP/CDP/UDP => dATP/dGTP/dCTP/dUTP (module M00053, complete in this genome)
1. ADP <=> dADP. dADP + Thioredoxin disulfide + H2O <=> Thioredoxin + ADP (R02017, EC 1.17.4.1). Catalysed by ribonucleoside-diphosphate reductase alpha chain: LN246_12965; ribonucleoside-diphosphate reductase beta chain: LN246_12950.
2. dADP <=> dATP. ATP + dADP <=> ADP + dATP (R01137, EC 2.7.4.6). Catalysed by nucleoside-diphosphate kinase: ndk (LN246_11255).
3. New starting compound: GDP <=> dGDP. dGDP + Thioredoxin disulfide + H2O <=> GDP + Thioredoxin (R02019, EC 1.17.4.1). Catalysed by ribonucleoside-diphosphate reductase alpha chain: LN246_12965; ribonucleoside-diphosphate reductase beta chain: LN246_12950.
4. dGDP <=> dGTP. ATP + dGDP <=> ADP + dGTP (R01857, EC 2.7.4.6). Catalysed by nucleoside-diphosphate kinase: ndk.
5. New starting compound: CDP <=> dCDP. dCDP + Thioredoxin disulfide + H2O <=> Thioredoxin + CDP (R02024, EC 1.17.4.1). Catalysed by ribonucleoside-diphosphate reductase alpha chain: LN246_12965; ribonucleoside-diphosphate reductase beta chain: LN246_12950.
6. dCDP <=> dCTP. ATP + dCDP <=> ADP + dCTP (R02326, EC 2.7.4.6). Catalysed by nucleoside-diphosphate kinase: ndk.
7. New starting compound: UDP <=> dUDP. dUDP + Thioredoxin disulfide + H2O <=> Thioredoxin + UDP (R02018, EC 1.17.4.1). Catalysed by ribonucleoside-diphosphate reductase alpha chain: LN246_12965; ribonucleoside-diphosphate reductase beta chain: LN246_12950.
8. dUDP <=> dUTP. ATP + dUDP <=> ADP + dUTP (R02331, EC 2.7.4.6). Catalysed by nucleoside-diphosphate kinase: ndk.

## Gluconeogenesis, oxaloacetate => fructose-6P (module M00003, complete in this genome)
1. Oxaloacetate <=> Phosphoenolpyruvate. ATP + Oxaloacetate <=> ADP + Phosphoenolpyruvate + CO2 (R00341, EC 4.1.1.49). Catalysed by phosphoenolpyruvate carboxykinase (ATP): pckA (LN246_07475).
2. Phosphoenolpyruvate <=> 2-Phospho-D-glycerate. 2-Phospho-D-glycerate <=> Phosphoenolpyruvate + H2O (R00658, EC 4.2.1.11). Catalysed by enolase 1/2/3: eno (LN246_00515).
3. 2-Phospho-D-glycerate <=> 3-Phospho-D-glycerate (R01518, EC 5.4.2.12). Catalysed by 2,3-bisphosphoglycerate-independent phosphoglycerate mutase: gpmI (LN246_11865).
4. 3-Phospho-D-glycerate <=> 3-Phospho-D-glyceroyl phosphate. ATP + 3-Phospho-D-glycerate <=> ADP + 3-Phospho-D-glyceroyl phosphate (R01512, EC 2.7.2.3). Catalysed by phosphoglycerate kinase: LN246_11920.
5. 3-Phospho-D-glyceroyl phosphate <=> D-Glyceraldehyde 3-phosphate. D-Glyceraldehyde 3-phosphate + Orthophosphate + NAD+ <=> 3-Phospho-D-glyceroyl phosphate + NADH + H+ (R01061, EC 1.2.1.12). Catalysed by glyceraldehyde 3-phosphate dehydrogenase (phosphorylating): gap (LN246_11915).
6. D-Glyceraldehyde 3-phosphate <=> Glycerone phosphate (R01015, EC 5.3.1.1). Catalysed by triosephosphate isomerase (TIM): LN246_11925.
7. Glycerone phosphate + D-Glyceraldehyde 3-phosphate <=> D-Fructose 1,6-bisphosphate. D-Fructose 1,6-bisphosphate <=> Glycerone phosphate + D-Glyceraldehyde 3-phosphate (R01068, EC 4.1.2.13). Catalysed by fructose-bisphosphate aldolase, class I: LN246_04835; fructose-bisphosphate aldolase, class II: fbaA (LN246_10195).
8. D-Fructose 1,6-bisphosphate <=> D-Fructose 6-phosphate. D-Fructose 1,6-bisphosphate + H2O <=> D-Fructose 6-phosphate + Orthophosphate (R00762, EC 3.1.3.11). Catalysed by fructose-1,6-bisphosphatase I: LN246_05155.

## PreQ1 biosynthesis, GTP => 7-Aminomethyl-7-deazaguanine (module M00988, complete in this genome)
1. GTP <=> Formamidopyrimidine nucleoside triphosphate. GTP + H2O <=> Formamidopyrimidine nucleoside triphosphate (R00428, EC 3.5.4.16). Catalysed by GTP cyclohydrolase IA: folE (LN246_00075); GTP cyclohydrolase I: LN246_01600, LN246_14145.
2. Formamidopyrimidine nucleoside triphosphate <=> 2,5-Diaminopyrimidine nucleoside triphosphate. Formamidopyrimidine nucleoside triphosphate + H2O <=> 2,5-Diaminopyrimidine nucleoside triphosphate + Formate (R05046, EC 3.5.4.16). Catalysed by GTP cyclohydrolase IA: folE; GTP cyclohydrolase I: LN246_01600, LN246_14145.
3. 2,5-Diaminopyrimidine nucleoside triphosphate <=> 2,5-Diamino-6-(5'-triphosphoryl-3',4'-trihydroxy-2'-oxopentyl)-amino-4-oxopyrimidine (R05048, EC 3.5.4.16). Catalysed by GTP cyclohydrolase IA: folE; GTP cyclohydrolase I: LN246_01600, LN246_14145.
4. 2,5-Diamino-6-(5'-triphosphoryl-3',4'-trihydroxy-2'-oxopentyl)-amino-4-oxopyrimidine <=> 7,8-Dihydroneopterin 3'-triphosphate. 7,8-Dihydroneopterin 3'-triphosphate + H2O <=> 2,5-Diamino-6-(5'-triphosphoryl-3',4'-trihydroxy-2'-oxopentyl)-amino-4-oxopyrimidine (R04639, EC 3.5.4.16). Catalysed by GTP cyclohydrolase IA: folE; GTP cyclohydrolase I: LN246_01600, LN246_14145.
